# Biosynthesis of cofactors - Salvia miltiorrhiza (redroot sage) (part 1 of 2)
KEGG pathway smil01240
Organism: Salvia miltiorrhiza (redroot sage) (Eukaryotes > Plants > Eudicots > Mint family)
Genes are placed on KEGG's reference pathway by orthology. The organism may not use every step.
Only part of this genome's gene assignments is listed here.
Class: Pathway map

Riboflavin biosynthesis, plants and bacteria, GTP => riboflavin/FMN/FAD (module M00125, complete in this genome):
(1) GTP => 2,5-Diamino-6-(5-phospho-D-ribosylamino)pyrimidin-4(3H)-one. GTP + 4 H2O <=> Formate + 2,5-Diamino-6-(5-phospho-D-ribosylamino)pyrimidin-4(3H)-one + 2 Orthophosphate (R00425, EC 3.5.4.25). Catalysed by 3,4-dihydroxy 2-butanone 4-phosphate synthase / GTP cyclohydrolase II: 131000747, 131026620.
(2) 2,5-Diamino-6-(5-phospho-D-ribosylamino)pyrimidin-4(3H)-one => 5-Amino-6-(5'-phosphoribosylamino)uracil. 2,5-Diamino-6-(5-phospho-D-ribosylamino)pyrimidin-4(3H)-one + H2O <=> 5-Amino-6-(5'-phosphoribosylamino)uracil + Ammonia (R03459, EC 3.5.4.26). Catalysed by diaminohydroxyphosphoribosylaminopyrimidine deaminase / 5-amino-6-(5-phosphoribosylamino)uracil reductase: 131005643, 131005645, 131012483, 131012542, 131016853.
(3) 5-Amino-6-(5'-phosphoribosylamino)uracil => 5-Amino-6-(5'-phospho-D-ribitylamino)uracil. 5-Amino-6-(5'-phospho-D-ribitylamino)uracil + NADP+ <=> 5-Amino-6-(5'-phosphoribosylamino)uracil + NADPH + H+ (R03458, EC 1.1.1.193). Catalysed by diaminohydroxyphosphoribosylaminopyrimidine deaminase / 5-amino-6-(5-phosphoribosylamino)uracil reductase: 131005643, 131005645, 131012483, 131012542, 131016853.
(4) 5-Amino-6-(5'-phospho-D-ribitylamino)uracil => 5-Amino-6-(1-D-ribitylamino)uracil. 5-Amino-6-(5'-phospho-D-ribitylamino)uracil + H2O <=> 5-Amino-6-(1-D-ribitylamino)uracil + Orthophosphate (R07280, EC 3.1.3.104). Catalysed by FMN hydrolase / 5-amino-6-(5-phospho-D-ribitylamino)uracil phosphatase: 130997290, 131016945; 5-amino-6-(5-phospho-D-ribitylamino)uracil phosphatase: 131015704.
(5) New starting compound: D-Ribulose 5-phosphate => L-3,4-Dihydroxybutan-2-one 4-phosphate. D-Ribulose 5-phosphate <=> L-3,4-Dihydroxybutan-2-one 4-phosphate + Formate (R07281, EC 4.1.99.12). Catalysed by 3,4-dihydroxy 2-butanone 4-phosphate synthase / GTP cyclohydrolase II: 131000747, 131026620.
(6) 5-Amino-6-(1-D-ribitylamino)uracil + L-3,4-Dihydroxybutan-2-one 4-phosphate => 6,7-Dimethyl-8-(D-ribityl)lumazine. 5-Amino-6-(1-D-ribitylamino)uracil + L-3,4-Dihydroxybutan-2-one 4-phosphate <=> 6,7-Dimethyl-8-(D-ribityl)lumazine + 2 H2O + Orthophosphate (R04457, EC 2.5.1.78). Catalysed by 6,7-dimethyl-8-ribityllumazine synthase: 130995604.
(7) 6,7-Dimethyl-8-(D-ribityl)lumazine => Riboflavin. 2 6,7-Dimethyl-8-(D-ribityl)lumazine <=> Riboflavin + 5-Amino-6-(1-D-ribitylamino)uracil (R00066, EC 2.5.1.9). Catalysed by riboflavin synthase: 131012867, 131017253.
(8) Riboflavin => FMN. ATP + Riboflavin <=> ADP + FMN (R00549, EC 2.7.1.26). Catalysed by riboflavin kinase / FMN hydrolase: 130985596, 130985659, 131009164, 131017799.
(9) FMN => FAD. ATP + FMN <=> Diphosphate + FAD (R00161, EC 2.7.7.2). Catalysed by FAD synthetase: 130993238.

Heme biosynthesis, plants and bacteria, glutamate => heme (module M00121, complete in this genome):
(1) L-Glutamate => L-Glutamyl-tRNA(Glu). tRNA(Glu) + L-Glutamate + ATP <=> L-Glutamyl-tRNA(Glu) + Diphosphate + AMP (R05578, EC 6.1.1.17). Catalysed by glutamyl-tRNA synthetase: 131008920.
(2) L-Glutamyl-tRNA(Glu) => (S)-4-Amino-5-oxopentanoate. Reaction R04109.
(3) (S)-4-Amino-5-oxopentanoate => 5-Aminolevulinate. 5-Aminolevulinate <=> (S)-4-Amino-5-oxopentanoate (R02272, EC 5.4.3.8). Catalysed by glutamate-1-semialdehyde 2,1-aminomutase: 130992879.
(4) 5-Aminolevulinate => Porphobilinogen. 2 5-Aminolevulinate <=> Porphobilinogen + 2 H2O (R00036, EC 4.2.1.24). Catalysed by porphobilinogen synthase: 131011874.
(5) Porphobilinogen => Hydroxymethylbilane. 4 Porphobilinogen + H2O <=> Hydroxymethylbilane + 4 Ammonia (R00084, EC 2.5.1.61). Catalysed by hydroxymethylbilane synthase: 130986043.
(6) Hydroxymethylbilane => Uroporphyrinogen III. Hydroxymethylbilane <=> Uroporphyrinogen III + H2O (R03165, EC 4.2.1.75). Catalysed by uroporphyrinogen-III synthase: 131010361.
(7) Uroporphyrinogen III => Coproporphyrinogen III. Reaction R03197.
(8) Coproporphyrinogen III => Protoporphyrinogen IX. Coproporphyrinogen III + Oxygen <=> Protoporphyrinogen IX + 2 CO2 + 2 H2O (R03220, EC 1.3.3.3). Catalysed by coproporphyrinogen III oxidase: 131026207.
(9) Protoporphyrinogen IX => Protoporphyrin. Protoporphyrinogen IX + 3 Oxygen <=> Protoporphyrin + 3 Hydrogen peroxide (R03222, EC 1.3.3.4). Catalysed by protoporphyrinogen/coproporphyrinogen III oxidase: 130987415.
(10) Protoporphyrin => Heme. Reaction R00310.

Tocopherol/tocotorienol biosynthesis, homogentisate + phytyl/geranylgeranyl-PP => tocopherol/tocotorienol (module M00112, complete in this genome):
(1) Phytyl diphosphate + Homogentisate => 2-Methyl-6-phytylquinol. Phytyl diphosphate + Homogentisate <=> 2-Methyl-6-phytylquinol + Diphosphate + CO2 (R07500, EC 2.5.1.115). Catalysed by homogentisate phytyltransferase / homogentisate geranylgeranyltransferase: 130987695.
(2) 2-Methyl-6-phytylquinol => 2,3-Dimethyl-5-phytylquinol. 2-Methyl-6-phytylquinol + S-Adenosyl-L-methionine <=> 2,3-Dimethyl-5-phytylquinol + S-Adenosyl-L-homocysteine (R07501, EC 2.1.1.295). Catalysed by MPBQ/MSBQ methyltransferase: 131016348.
(3) 2,3-Dimethyl-5-phytylquinol <=> gamma-Tocopherol (R07502, EC 5.5.1.24). Catalysed by tocopherol cyclase: 131015255.
(4) gamma-Tocopherol => alpha-Tocopherol. S-Adenosyl-L-methionine + gamma-Tocopherol <=> S-Adenosyl-L-homocysteine + alpha-Tocopherol (R07236, EC 2.1.1.95). Catalysed by tocopherol O-methyltransferase: 130997728.
(5) From the product of step 1: 2-Methyl-6-phytylquinol <=> delta-Tocopherol (R07503, EC 5.5.1.24). Catalysed by tocopherol cyclase: 131015255.
(6) delta-Tocopherol => beta-Tocopherol. delta-Tocopherol + S-Adenosyl-L-methionine <=> beta-Tocopherol + S-Adenosyl-L-homocysteine (R07504, EC 2.1.1.95). Catalysed by tocopherol O-methyltransferase: 130997728.
(7) From the substrate of step 1: Geranylgeranyl diphosphate + Homogentisate => 6-Geranylgeranyl-2-methylbenzene-1,4-diol. Geranylgeranyl diphosphate + Homogentisate <=> Diphosphate + 6-Geranylgeranyl-2-methylbenzene-1,4-diol + CO2 (R10708, EC 2.5.1.116). Catalysed by homogentisate phytyltransferase / homogentisate geranylgeranyltransferase: 130987695.
(8) 6-Geranylgeranyl-2-methylbenzene-1,4-diol => 6-Geranylgeranyl-2,3-dimethylbenzene-1,4-diol. S-Adenosyl-L-methionine + 6-Geranylgeranyl-2-methylbenzene-1,4-diol <=> S-Adenosyl-L-homocysteine + 6-Geranylgeranyl-2,3-dimethylbenzene-1,4-diol (R10710, EC 2.1.1.295). Catalysed by MPBQ/MSBQ methyltransferase: 131016348.
(9) 6-Geranylgeranyl-2,3-dimethylbenzene-1,4-diol => gamma-Tocotrienol. gamma-Tocotrienol <=> 6-Geranylgeranyl-2,3-dimethylbenzene-1,4-diol (R10624, EC 5.5.1.24). Catalysed by tocopherol cyclase: 131015255.
(10) gamma-Tocotrienol => alpha-Tocotrienol. S-Adenosyl-L-methionine + gamma-Tocotrienol <=> S-Adenosyl-L-homocysteine + alpha-Tocotrienol (R10491, EC 2.1.1.95). Catalysed by tocopherol O-methyltransferase: 130997728.
(11) From the product of step 7: 6-Geranylgeranyl-2-methylbenzene-1,4-diol => delta-Tocotrienol. delta-Tocotrienol <=> 6-Geranylgeranyl-2-methylbenzene-1,4-diol (R10623, EC 5.5.1.24). Catalysed by tocopherol cyclase: 131015255.
(12) delta-Tocotrienol => beta-Tocotrienol. S-Adenosyl-L-methionine + delta-Tocotrienol <=> S-Adenosyl-L-homocysteine + beta-Tocotrienol (R10492, EC 2.1.1.95). Catalysed by tocopherol O-methyltransferase: 130997728.

Thiamine biosynthesis, plants, AIR (+ NAD+) => TMP/thiamine/TPP (module M00897, complete in this genome):
(1) Glycine + NAD+ => ADP-5-ethyl-4-methylthiazole-2-carboxylate. NAD+ + Glycine + [Protein]-L-cysteine <=> ADP-5-ethyl-4-methylthiazole-2-carboxylate + Nicotinamide + [Protein]-dehydroalanine + 3 H2O (R10685, EC 2.4.2.60). Catalysed by cysteine-dependent adenosine diphosphate thiazole synthase: 130985758.
(2) ADP-5-ethyl-4-methylthiazole-2-carboxylate => 2-(2-Carboxy-4-methylthiazol-5-yl)ethyl phosphate. Reaction R10711.
(3) New starting compound: Aminoimidazole ribotide => 4-Amino-2-methyl-5-(phosphooxymethyl)pyrimidine. Aminoimidazole ribotide + S-Adenosyl-L-methionine <=> 4-Amino-2-methyl-5-(phosphooxymethyl)pyrimidine + 5'-Deoxyadenosine + L-Methionine + Formate + CO (R03472, EC 4.1.99.17). Catalysed by phosphomethylpyrimidine synthase: 130991608.
(4) 4-Amino-2-methyl-5-(phosphooxymethyl)pyrimidine => 4-Amino-5-hydroxymethyl-2-methylpyrimidine diphosphate. ATP + 4-Amino-2-methyl-5-(phosphooxymethyl)pyrimidine <=> ADP + 4-Amino-5-hydroxymethyl-2-methylpyrimidine diphosphate (R04509, EC 2.7.4.7). Catalysed by hydroxymethylpyrimidine kinase / phosphomethylpyrimidine kinase / thiamine-phosphate diphosphorylase: 131025448.
(5) 4-Amino-5-hydroxymethyl-2-methylpyrimidine diphosphate + 2-(2-Carboxy-4-methylthiazol-5-yl)ethyl phosphate => Thiamin monophosphate. 4-Amino-5-hydroxymethyl-2-methylpyrimidine diphosphate + 2-(2-Carboxy-4-methylthiazol-5-yl)ethyl phosphate <=> Thiamin monophosphate + Diphosphate + CO2 (R10712, EC 2.5.1.3). Catalysed by hydroxymethylpyrimidine kinase / phosphomethylpyrimidine kinase / thiamine-phosphate diphosphorylase: 131025448.
(6) Thiamin monophosphate => Thiamine. Thiamin monophosphate + H2O <=> Thiamine + Orthophosphate (R02135, EC 3.1.3.100). Catalysed by thiamine phosphate phosphatase / amino-HMP aminohydrolase: 131000031, 131002978, 131017217.
(7) Thiamine => Thiamin diphosphate. ATP + Thiamine <=> AMP + Thiamin diphosphate (R00619, EC 2.7.6.2). Catalysed by thiamine pyrophosphokinase: 131000450.

Pyrimidine ribonucleotide biosynthesis, UMP => UDP/UTP,CDP/CTP (module M00052, complete in this genome):
(1) UMP <=> UDP. ATP + UMP <=> ADP + UDP (R00158, EC 2.7.4.14, 2.7.4.22). Catalysed by uridylate kinase: 130989017; UMP-CMP kinase: 131014417, 131015842, 131022143.
(2) UDP <=> UTP. ATP + UDP <=> ADP + UTP (R00156, EC 2.7.4.6). Catalysed by nucleoside-diphosphate kinase: 131017803, 131020588, 131021598, 131022810, 131024512.
(3) UTP => CTP. ATP + UTP + Ammonia <=> ADP + Orthophosphate + CTP (R00571, EC 6.3.4.2). Catalysed by CTP synthase: 131015628, 131026204. Alternatively: ATP + UTP + L-Glutamine + H2O <=> ADP + Orthophosphate + CTP + L-Glutamate (R00573, EC 6.3.4.2). Catalysed by CTP synthase: 131015628, 131026204.
(4) CTP <=> CDP. ATP + CDP <=> ADP + CTP (R00570, EC 2.7.4.6). Catalysed by nucleoside-diphosphate kinase: 131017803, 131020588, 131021598, 131022810, 131024512.

Biotin biosynthesis, pimeloyl-ACP/CoA => biotin (module M00123, complete in this genome):
(1) Pimeloyl-[acyl-carrier protein] => 8-Amino-7-oxononanoate. Pimeloyl-[acyl-carrier protein] + L-Alanine <=> 8-Amino-7-oxononanoate + Acyl-carrier protein + CO2 (R10124, EC 2.3.1.47). Catalysed by 8-amino-7-oxononanoate synthase: 130997289.
(2) New starting compound: Pimeloyl-CoA => 8-Amino-7-oxononanoate. Pimeloyl-CoA + L-Alanine <=> 8-Amino-7-oxononanoate + CoA + CO2 (R03210, EC 2.3.1.47). Catalysed by 8-amino-7-oxononanoate synthase: 130997289.
(3) 8-Amino-7-oxononanoate => 7,8-Diaminononanoate. S-Adenosyl-L-methionine + 8-Amino-7-oxononanoate <=> S-Adenosyl-4-methylthio-2-oxobutanoate + 7,8-Diaminononanoate (R03231, EC 2.6.1.62). Catalysed by bifunctional dethiobiotin synthetase / spermidine---8-amino-7-oxononanoate transaminase: 131004901.
(4) 7,8-Diaminononanoate => Dethiobiotin. ATP + 7,8-Diaminononanoate + CO2 <=> ADP + Orthophosphate + Dethiobiotin (R03182, EC 6.3.3.3). Catalysed by bifunctional dethiobiotin synthetase / spermidine---8-amino-7-oxononanoate transaminase: 131004901.
(5) Dethiobiotin => Biotin. Dethiobiotin + Sulfur donor + 2 S-Adenosyl-L-methionine + 2 e- + 2 H+ <=> Biotin + 2 L-Methionine + 2 5'-Deoxyadenosine (R01078, EC 2.8.1.6). Catalysed by biotin synthase: 131024714.

Molybdenum cofactor biosynthesis, GTP => molybdenum cofactor (module M00880, complete in this genome):
(1) GTP => (8S)-3',8-Cyclo-7,8-dihydroguanosine 5'-triphosphate. GTP + S-Adenosyl-L-methionine + Reduced acceptor <=> (8S)-3',8-Cyclo-7,8-dihydroguanosine 5'-triphosphate + 5'-Deoxyadenosine + L-Methionine + Acceptor (R09394, EC 4.1.99.22). Catalysed by GTP 3',8-cyclase: 131022197.
(2) (8S)-3',8-Cyclo-7,8-dihydroguanosine 5'-triphosphate => Precursor Z. (8S)-3',8-Cyclo-7,8-dihydroguanosine 5'-triphosphate + H2O <=> Precursor Z + Diphosphate (R11372, EC 4.6.1.17). Catalysed by cyclic pyranopterin monophosphate synthase: 130997353.
(3) Precursor Z => Molybdopterin. Precursor Z + 2 Thiocarboxy-[sulfur-carrier protein] <=> Molybdopterin + 2 Sulfur-carrier protein (R09395, EC 2.8.1.12). Catalysed by molybdopterin synthase catalytic subunit: 131000326.
(4) Molybdopterin => Adenylated molybdopterin. ATP + Molybdopterin <=> Diphosphate + Adenylated molybdopterin (R09726, EC 2.7.7.75). Catalysed by gephyrin: 131000319.
(5) Adenylated molybdopterin => Molybdoenzyme molybdenum cofactor. Adenylated molybdopterin + Molybdate <=> Molybdoenzyme molybdenum cofactor + AMP + H2O (R09735, EC 2.10.1.1). Catalysed by gephyrin: 131000319.

Adenine ribonucleotide biosynthesis, IMP => ADP,ATP (module M00049, complete in this genome):
(1) IMP => N6-(1,2-Dicarboxyethyl)-AMP. GTP + IMP + L-Aspartate <=> GDP + Orthophosphate + N6-(1,2-Dicarboxyethyl)-AMP (R01135, EC 6.3.4.4). Catalysed by adenylosuccinate synthase: 130990132.
(2) N6-(1,2-Dicarboxyethyl)-AMP => AMP. N6-(1,2-Dicarboxyethyl)-AMP <=> Fumarate + AMP (R01083, EC 4.3.2.2). Catalysed by adenylosuccinate lyase: 130994661, 131025582.
(3) AMP => ADP. ATP + AMP <=> 2 ADP (R00127, EC 2.7.4.3). Catalysed by adenylate kinase: 130987431, 130987546, 130987811, 131003517, 131010186, 131014936, 131016704; adenylate kinase: 131000690.
(4) ADP => ATP. ATP + NDP <=> ADP + Nucleoside triphosphate (R00331, EC 2.7.4.6). Catalysed by nucleoside-diphosphate kinase: 131017803, 131020588, 131021598, 131022810, 131024512.

Coenzyme A biosynthesis, pantothenate => CoA (module M00120, complete in this genome):
(1) Pantothenate => D-4'-Phosphopantothenate. ATP + Pantothenate <=> ADP + D-4'-Phosphopantothenate (R03018, EC 2.7.1.33). Catalysed by type II pantothenate kinase: 130993612.
(2) D-4'-Phosphopantothenate => (R)-4'-Phosphopantothenoyl-L-cysteine. ATP + D-4'-Phosphopantothenate + L-Cysteine <=> AMP + Diphosphate + (R)-4'-Phosphopantothenoyl-L-cysteine (R04230, EC 6.3.2.51). Catalysed by phosphopantothenate---cysteine ligase (ATP): 130987852.
(3) (R)-4'-Phosphopantothenoyl-L-cysteine => Pantetheine 4'-phosphate. (R)-4'-Phosphopantothenoyl-L-cysteine <=> Pantetheine 4'-phosphate + CO2 (R03269, EC 4.1.1.36). Catalysed by phosphopantothenoylcysteine decarboxylase: 131017772.
(4) Pantetheine 4'-phosphate => Dephospho-CoA. ATP + Pantetheine 4'-phosphate <=> Diphosphate + Dephospho-CoA (R03035, EC 2.7.7.3). Catalysed by pantetheine-phosphate adenylyltransferase: 130997539, 131010481.
(5) Dephospho-CoA => CoA. Reaction R00130.

Glutathione biosynthesis, glutamate => glutathione (module M00118, complete in this genome):
(1) L-Glutamate => gamma-L-Glutamyl-L-cysteine. ATP + L-Glutamate + L-Cysteine <=> ADP + Orthophosphate + gamma-L-Glutamyl-L-cysteine (R00894, EC 6.3.2.2). Catalysed by glutamate---cysteine ligase: 130985041, 131009216, 131015818.
(2) gamma-L-Glutamyl-L-cysteine => Glutathione. ATP + gamma-L-Glutamyl-L-cysteine + Glycine <=> ADP + Orthophosphate + Glutathione (R00497, EC 6.3.2.3). Catalysed by glutathione synthase: 131006109.

Lipoic acid biosynthesis, plants and bacteria, octanoyl-ACP => dihydrolipoyl-E2/H (module M00881, complete in this genome):
(1) Octanoyl-[acp] => [Lipoyl-carrier protein E2]-N6-octanoyl-L-lysine. Octanoyl-[acp] + Lipoyl-carrier protein E2 <=> [Lipoyl-carrier protein E2]-N6-octanoyl-L-lysine + Acyl-carrier protein (R12427, EC 2.3.1.181). Catalysed by lipoyl(octanoyl) transferase: 131010421.
(2) [Lipoyl-carrier protein E2]-N6-octanoyl-L-lysine => Enzyme N6-(dihydrolipoyl)lysine. Reaction R12423.
(3) From the substrate of step 1: Octanoyl-[acp] => [Glycine cleavage system H]-N6-octanoyl-L-lysine. Octanoyl-[acp] + Glycine cleavage system H <=> [Glycine cleavage system H]-N6-octanoyl-L-lysine + Acyl-carrier protein (R12428, EC 2.3.1.181). Catalysed by lipoyl(octanoyl) transferase: 131010421.
(4) [Glycine cleavage system H]-N6-octanoyl-L-lysine => Dihydrolipoylprotein. Reaction R12424.

Phylloquinone biosynthesis, chorismate (+ phytyl-PP) => phylloquinol (module M00932, partly present):
(1) Chorismate <=> Isochorismate (R01717, EC 5.4.4.2). Catalysed by menaquinone-specific isochorismate synthase: 131021283; isochorismate synthase / 2-succinyl-5-enolpyruvyl-6-hydroxy-3-cyclohexene-1-carboxylate synthase / 2-succinyl-6-hydroxy-2,4-cyclohexadiene-1-carboxylate synthase / o-succinylbenzoate synthase: 130986282.
(2) Isochorismate => 2-Succinyl-5-enolpyruvyl-6-hydroxy-3-cyclohexene-1-carboxylate. Isochorismate + 2-Oxoglutarate <=> 2-Succinyl-5-enolpyruvyl-6-hydroxy-3-cyclohexene-1-carboxylate + CO2 (R08165, EC 2.2.1.9). Catalysed by isochorismate synthase / 2-succinyl-5-enolpyruvyl-6-hydroxy-3-cyclohexene-1-carboxylate synthase / 2-succinyl-6-hydroxy-2,4-cyclohexadiene-1-carboxylate synthase / o-succinylbenzoate synthase: 130986282.
(3) 2-Succinyl-5-enolpyruvyl-6-hydroxy-3-cyclohexene-1-carboxylate => (1R,6R)-6-Hydroxy-2-succinylcyclohexa-2,4-diene-1-carboxylate. 2-Succinyl-5-enolpyruvyl-6-hydroxy-3-cyclohexene-1-carboxylate <=> (1R,6R)-6-Hydroxy-2-succinylcyclohexa-2,4-diene-1-carboxylate + Pyruvate (R08166, EC 4.2.99.20). Catalysed by isochorismate synthase / 2-succinyl-5-enolpyruvyl-6-hydroxy-3-cyclohexene-1-carboxylate synthase / 2-succinyl-6-hydroxy-2,4-cyclohexadiene-1-carboxylate synthase / o-succinylbenzoate synthase: 130986282.
(4) (1R,6R)-6-Hydroxy-2-succinylcyclohexa-2,4-diene-1-carboxylate => 2-Succinylbenzoate. 2-Succinylbenzoate + H2O <=> (1R,6R)-6-Hydroxy-2-succinylcyclohexa-2,4-diene-1-carboxylate (R04031, EC 4.2.1.113). Catalysed by isochorismate synthase / 2-succinyl-5-enolpyruvyl-6-hydroxy-3-cyclohexene-1-carboxylate synthase / 2-succinyl-6-hydroxy-2,4-cyclohexadiene-1-carboxylate synthase / o-succinylbenzoate synthase: 130986282.
(5) 2-Succinylbenzoate => 2-Succinylbenzoyl-CoA. Reaction R04030.
(6) 2-Succinylbenzoyl-CoA => 1,4-Dihydroxy-2-naphthoyl-CoA. Reaction R07263.
(7) 1,4-Dihydroxy-2-naphthoyl-CoA => 1,4-Dihydroxy-2-naphthoate. 1,4-Dihydroxy-2-naphthoyl-CoA + H2O <=> 1,4-Dihydroxy-2-naphthoate + CoA (R07262, EC 3.1.2.28). Catalysed by 1,4-dihydroxy-2-naphthoyl-CoA hydrolase: 130990147.
(8) 1,4-Dihydroxy-2-naphthoate => 2-Carboxy-1,4-naphthoquinone. Reaction R12254.
(9) 2-Carboxy-1,4-naphthoquinone + Phytyl diphosphate => 2-Phytyl-1,4-naphthoquinone. Phytyl diphosphate + 2-Carboxy-1,4-naphthoquinone <=> 2-Phytyl-1,4-naphthoquinone + Diphosphate + CO2 (R12255, EC 2.5.1.130). Catalysed by 2-carboxy-1,4-naphthoquinone phytyltransferase: 131019496.
(10) 2-Phytyl-1,4-naphthoquinone => Demethylphylloquinol. 2-Phytyl-1,4-naphthoquinone + NADPH + H+ <=> Demethylphylloquinol + NADP+ (R11061, EC 1.6.5.12). Catalysed by demethylphylloquinone reductase: 131008639.
(11) Demethylphylloquinol => Phylloquinol. Demethylphylloquinol + S-Adenosyl-L-methionine <=> Phylloquinol + S-Adenosyl-L-homocysteine (R04994, EC 2.1.1.329). Catalysed by demethylphylloquinol methyltransferase: 131025306.

Ascorbate biosynthesis, plants, fructose-6P => ascorbate (module M00114, partly present):
(1) D-Fructose 6-phosphate => D-Mannose 6-phosphate. Reaction R00772.
(2) D-Mannose 6-phosphate <=> D-Mannose 1-phosphate (R01818, EC 5.4.2.8). Catalysed by phosphomannomutase: 131020713.
(3) D-Mannose 1-phosphate => GDP-mannose. GTP + D-Mannose 1-phosphate <=> Diphosphate + GDP-mannose (R00885, EC 2.7.7.13). Catalysed by mannose-1-phosphate guanylyltransferase: 130999274, 130999352.
(4) GDP-mannose <=> GDP-L-galactose (R00889, EC 5.1.3.18). Catalysed by GDP-D-mannose 3', 5'-epimerase: 130991312.
(5) GDP-L-galactose => beta-L-Galactose 1-phosphate. GDP-L-galactose + D-Mannose 1-phosphate <=> beta-L-Galactose 1-phosphate + GDP-mannose (R07678, EC 2.7.7.69). Catalysed by GDP-L-galactose phosphorylase: 131001750.
